# Nicotinate and nicotinamide metabolism - Chlamydia trachomatis RC-L2(s)/3
KEGG pathway ctrw00760
Organism: Chlamydia trachomatis RC-L2(s)/3 (Prokaryotes > Bacteria > Chlamydiota > Chlamydia)
Genes are placed on KEGG's reference pathway by orthology. The organism may not use every step.
Class: Metabolism > Metabolism of cofactors and vitamins

Reactions
  Nicotinate D-ribonucleotide => Nicotinate D-ribonucleoside. Nicotinate D-ribonucleotide + H2O <=> Nicotinate D-ribonucleoside + Orthophosphate (R03346, EC 3.1.3.5). Catalysed by 5'/3'-nucleotidase: surE (CTRC3_01140).
  Nicotinamide D-ribonucleotide => Nicotinamide-beta-riboside. Nicotinamide D-ribonucleotide + H2O <=> Nicotinamide-beta-riboside + Orthophosphate (R02323, EC 3.1.3.5). Catalysed by 5'/3'-nucleotidase: surE.
